One subsystem of SRR9220428.asm1 (Gibbons-Lab/2021_microbiome_course_data), a genome-scale metabolic model of an organism or community that the file does not name: 7 reactions and 15 genes.
The model file names no subsystems; reactions are grouped by the subsystem or pathway that their identifiers have in BiGG, VMH, KEGG or MetaCyc, so a group may be only a fragment of its pathway.

reaction | equation | compartment | EC | gene rule | PMID
Cytochrome-c oxidase (2 protons translocated) periplasm | 2 Ferrocytochrome C [cytosol] + 4 H+ [cytosol] + 0.5 O2 [cytosol] -> 2 Ferricytochrome c [cytosol] + H2O [cytosol] + 2 H+ [periplasm] | several | 1.9.3.1 | k141_152_43 and k141_152_44 | -
Cytochrome b Cytochrome c electron transfer | Ferricytochrome c + Ferrocytochrome c C42H53FeN8O6S2 <-> Ferricytochrome b + Ferrocytochrome C | cytosol | - | k141_57_2 | -
Cytochrome b Menaquinone oxidoreductase | 2 Ferricytochrome b [cytosol] + Menaquinol 8 [cytosol] -> 2 Ferrocytochrome c C42H53FeN8O6S2 [cytosol] + 2 H+ [periplasm] + Menaquinone 8 [cytosol] | several | - | k141_94_46 | -
Menaquinone:FAD oxidoreductase | FADH2 + Menaquinone 8 -> FAD + Menaquinol 8 | cytosol | - | k141_56_94 or k141_94_17 or k141_94_18 | -
Menaquinone cytochrome oxidoreductase (periplasmic) 3 proton translocated / 2e- | 2 Ferricytochrome c [cytosol] + H+ [cytosol] + Menaquinol 8 [cytosol] -> 2 Ferrocytochrome C [cytosol] + 3 H+ [periplasm] + Menaquinone 8 [cytosol] | several | - | k141_140_49 | -
Formate Dehydrogenase (menaquinone-8) (periplasm) 2 protons | Formate [periplasm] + 3 H+ [cytosol] + Menaquinone 8 [cytosol] -> CO2 [periplasm] + 2 H+ [periplasm] + Menaquinol 8 [cytosol] | several | 1.2.2.1 | k141_12_18 and k141_12_19 | -
Hydrogenase (menaquinone8: 2 protons) | Hydrogen [cytosol] + 2 H+ [cytosol] + Menaquinone 8 [cytosol] -> 2 H+ [extracellular space] + Menaquinol 8 [cytosol] | several | - | k141_162_29 and k141_179_53 and k141_179_72 and k141_179_73 and k141_34_64 | -

Genes: k141_152_43, k141_152_44, k141_57_2, k141_94_46, k141_140_49, k141_56_94, k141_94_17, k141_94_18, k141_12_18, k141_12_19, k141_162_29, k141_179_53, k141_179_72, k141_179_73, k141_34_64

Subsystem: Energy Metabolism